One subsystem of SRR9222138.asm1 (Gibbons-Lab/2021_microbiome_course_data), a genome-scale metabolic model of an organism or community that the file does not name: 20 reactions and 21 genes.
The model file names no subsystems; reactions are grouped by the subsystem or pathway that their identifiers have in BiGG, VMH, KEGG or MetaCyc, so a group may be only a fragment of its pathway.

1. L 3 aminoisobutyrate transaminase
   L-Alanine + (S)-Methylmalonate semialdehyde <-> L-3-Amino-isobutanoate + Pyruvate  (cytosol)
   Genes: k141_129_15

2. 2-aceto-2-hydroxybutanoate synthase, EC 2.2.1.6
   2-Oxobutanoate + H+ + Pyruvate -> (S)-2-Aceto-2-hydroxybutanoate + CO2  (cytosol)
   Genes: k141_101_34 or k141_139_67 or k141_82_335 or (k141_101_34 and k141_139_67) or (k141_139_67 and k141_82_335)

3. Ketol-acid reductoisomerase (2-Acetolactate), EC 1.1.1.86
   (S)-2-Aceto-2-hydroxybutanoate + H+ + NADPH <-> (R)-2,3-Dihydroxy-3-methylpentanoate + NADP+  (cytosol)
   Genes: k141_82_338

4. Dihydroxy-acid dehydratase (2,3-dihydroxy-3-methylpentanoate), EC 4.2.1.9
   (R)-2,3-Dihydroxy-3-methylpentanoate -> (S)-3-Methyl-2-oxopentanoate + H2O  (cytosol)
   Genes: k141_30_33 or k141_82_334

5. Isoleucine transaminase, EC 2.6.1.42
   2-Oxoglutarate + L-Isoleucine <-> (S)-3-Methyl-2-oxopentanoate + L-Glutamate  (cytosol)
   Genes: k141_76_14

6. Leucine transaminase, EC 2.6.1.42, 2.6.1.6, 2.6.1.67
   2-Oxoglutarate + L-Leucine <-> 4-Methyl-2-oxopentanoate + L-Glutamate  (cytosol)
   Genes: k141_76_14

7. Valine transaminase, EC 2.6.1.42, 2.6.1.6
   2-Oxoglutarate + L-Valine <-> 3-Methyl-2-oxobutanoate + L-Glutamate  (cytosol)
   Genes: k141_61_109 or k141_76_14

8. 2-isopropylmalate synthase, EC 2.3.3.13
   3-Methyl-2-oxobutanoate + Acetyl-CoA + H2O -> 3-Carboxy-3-hydroxy-4-methylpentanoate + CoA + H+  (cytosol)
   Genes: k141_82_346 or k141_82_349

9. 2-isopropylmalate hydratase, EC 4.2.1.33
   2-Isopropylmaleate + H2O <-> 3-Carboxy-3-hydroxy-4-methylpentanoate  (cytosol)
   Genes: k141_82_347 or k141_82_348 or (k141_82_347 and k141_82_348)

10. Valine-pyruvate aminotransferase, EC 2.6.1.66
   3-Methyl-2-oxobutanoate + L-Alanine <-> Pyruvate + L-Valine  (cytosol)
   Genes: k141_139_124

11. Acetolactate synthase, EC 2.2.1.6
   H+ + 2 Pyruvate -> (S)-2-Acetolactate + CO2  (cytosol)
   Genes: k141_101_34 or k141_139_67 or k141_82_335 or (k141_101_34 and k141_139_67) or (k141_139_67 and k141_82_335)

12. Ketol-acid reductoisomerase (2,3-dihydroxy-3-methylbutanoate), EC 1.1.1.383, 1.1.1.86
   (R)-2,3-Dihydroxy-3-methylbutanoate + NADP+ <-> (S)-2-Acetolactate + H+ + NADPH  (cytosol)
   Genes: k141_82_338

13. Dihydroxy-acid dehydratase (2,3-dihydroxy-3-methylbutanoate), EC 4.2.1.9
   (R)-2,3-Dihydroxy-3-methylbutanoate -> 3-Methyl-2-oxobutanoate + H2O  (cytosol)
   Genes: k141_30_33 or k141_82_334

14. 3-isopropylmalate dehydrogenase, EC 1.1.1.85
   3-Carboxy-2-hydroxy-4-methylpentanoate + NAD+ -> 3-Carboxy-4-methyl-2-oxopentanoate + H+ + NADH  (cytosol)
   Genes: k141_101_114 or k141_82_351

15. 2-Oxo-4-methyl-3-carboxypentanoate decarboxylation, EC 1.1.1.85
   3-Carboxy-4-methyl-2-oxopentanoate + H+ -> 4-Methyl-2-oxopentanoate + CO2  (cytosol)
   Genes: k141_101_114 or k141_82_351 (can also be spontaneous)

16. 3-isopropylmalate dehydratase, EC 4.2.1.33
   3-Carboxy-2-hydroxy-4-methylpentanoate <-> 2-Isopropylmaleate + H2O  (cytosol)
   Genes: k141_82_347 or k141_82_348 or (k141_82_347 and k141_82_348)

17. Isovaleryl CoA synthetase
   3-Methylbutanoic acid + ATP + CoA -> AMP + Isovaleryl-CoA + Diphosphate  (cytosol)
   Genes: k141_99_83

18. MB2CFO
   FAD + 2-methylbutanoyl-CoA -> Trans-2-Methylbut-2-enoyl-CoA + FADH2 + 4 H+  (cytosol)
   Genes: k141_137_33

19. L-threonine deaminase, EC 4.3.1.19
   L-Threonine -> 2-Oxobutanoate + Ammonium  (cytosol)
   Genes: k141_129_85 or k141_32_23 or k141_82_335 or k141_85_18

20. Isoleucine biosynthesi step i
   2-Oxobutanoate + Hydroxy ethyl Thiamin diphosphate -> (S)-2-Aceto-2-hydroxybutanoate + Thiamine diphosphate  (cytosol)
   Genes: k141_82_335

Subsystem: Valine, leucine, and isoleucine metabolism